A KEGG organism pathway
Organism: Pseudomonas aeruginosa c7447m (Prokaryotes > Bacteria > other Gammaproteobacteria > Pseudomonas)
Genes are placed on KEGG's reference pathway by orthology. The organism may not use every step.

Genes:
- ppiA (M802_3337): peptidyl-prolyl cis-trans isomerase A [K03767; EC 5.2.1.8]

Name of this pathway: Viral life cycle - HIV-1 - Pseudomonas aeruginosa c7447m
KEGG pathway paec03250
Class: Genetic Information Processing > Information processing in viruses
